One subsystem of AGORA2 Escherichia coli KTE117, a genome-scale metabolic model of Escherichia coli KTE117, version 2.01: 24 reactions and 22 genes.

reaction | equation | compartment | EC | gene rule | PMID
S-Adenosyl-L-methionine:zymosterol C-methyltransferase | S-Adenosyl-L-methionine + zymosterol <=> S-Adenosyl-L-homocysteine + Fecosterol + H+ | cytosol | - | WIG_RS07975 or WP_000816232.1 | -
S-Adenosyl-L-methionine: Cycloartenol Methyltransferase | S-Adenosyl-L-methionine + Cycloartenol <=> 24-Methylenecycloartanol + S-Adenosyl-L-homocysteine + H+ | cytosol | - | WIG_RS07975 or WP_000816232.1 | -
S-Adenosyl-L-methionine:cytochrome-c-L-lysine N6-methyltransferase | Protein N6,N6-dimethyl-L-lysine + S-Adenosyl-L-methionine <=> Protein N6,N6,N6-trimethyl-L-lysine + S-Adenosyl-L-homocysteine | cytosol | - | WIG_RS10675 | -
S-Adenosyl-L-methionine:calmodulin-L-lysine N6-methyltransferase | S-Adenosyl-L-methionine + Calmodulin L-lysine <=> S-Adenosyl-L-homocysteine + Calmodulin N6-methyl-L-lysine + H+ | cytosol | - | WIG_RS10675 | -
S-adenosyl-L-methionine:16-methoxy-2,3-dihydro-3-hydroxytabersonine N-methyltransferase | 16-Methoxy-2,3-dihydro-3-hydroxytabersonine + S-Adenosyl-L-methionine <=> S-Adenosyl-L-homocysteine + Deacetoxyvindoline + H+ | cytosol | - | WIG_RS21185 or WP_001612352.1 | -
S-Adenosyl-L-methionine:5,7,4-trihydroxyflavone 4-O-methyltransferase | S-Adenosyl-L-methionine + Apigenin <=> Acacetin + S-Adenosyl-L-homocysteine + H+ | cytosol | - | WIG_RS13390 or WP_000098896.1 | -
malonyl-CoA:4-coumaroyl-CoA malonyltransferase (cyclizing, reducing) | 4-coumaroyl-CoA(4-) + 4 H+ + 3 Malonyl-CoA + NADPH <=> 3 CO2 + 4 CoA + H2O + Isoliquiritigenin + NADP+ | cytosol | - | WP_001612967.1 | -
hydroxycinnamoyl-CoA:anthocyanidin 3,5-diglucoside 5-O-glucoside-6-O-hydroxycinnamoyltransferase | Caffeoyl-CoA + Pelargonidin 3,5-di-beta-D-glucoside <=> CoA + H+ + Pelargonidin 3-glucoside 5-caffeoylglucoside | cytosol | - | WIG_RS03500 | -
hydroxycinnamoyl-CoA:anthocyanidin 3,5-diglucoside 5-O-glucoside-6-O-hydroxycinnamoyltransferase | Caffeoyl-CoA + Delphinidin 3,5-diglucoside <=> CoA + Delphinidin 3-glucoside 5-caffoyl-glucoside + H+ | cytosol | - | WIG_RS03500 | -
hydroxycinnamoyl-CoA:anthocyanidin 3,5-diglucoside 5-O-glucoside-6-O-hydroxycinnamoyltransferase | 4-coumaroyl-CoA(4-) + Pelargonidin 3,5-di-beta-D-glucoside <=> Pelargonidin 3-O-beta-D-glucoside 5-O-(6-coumaroyl-beta-D-glucoside) + CoA | cytosol | - | WIG_RS03500 | -
hydroxycinnamoyl-CoA:anthocyanidin 3,5-diglucoside 5-O-glucoside-6-O-hydroxycinnamoyltransferase | 4-coumaroyl-CoA(4-) + Delphinidin 3,5-diglucoside <=> Delphinidin 3-O-beta-D-glucoside 5-O-(6-coumaroyl-beta-D-glucoside) + CoA | cytosol | - | WIG_RS03500 | -
hydroxycinnamoyl-CoA:anthocyanidin 3,5-diglucoside 5-O-glucoside-6-O-hydroxycinnamoyltransferase | Caffeoyl-CoA + Cyanin <=> Cyanidin 3-glucoside 5-caffeoylglucoside + CoA + H+ | cytosol | - | WIG_RS03500 | -
hydroxycinnamoyl-CoA:anthocyanidin 3,5-diglucoside 5-O-glucoside-6-O-hydroxycinnamoyltransferase | 4-coumaroyl-CoA(4-) + Cyanin <=> Cyanidin 3-O-beta-D-glucoside 5-O-(6-coumaroyl-beta-D-glucoside) + CoA | cytosol | - | WIG_RS03500 | -
Kievitone-hydrate hydro-lyase | Kievitone hydrate <=> H2O + Kievitone | cytosol | - | WIG_RS15690 | -
4-Methylumbelliferyl-acetate acylhydrolase | 4-Methylumbelliferyl acetate + H2O <=> Acetate + H+ + Hymecromone | cytosol | - | WIG_RS19590 or WP_001612531.1 | -
Malonyl-CoA:anthranilate N-malonyltransferase | anthranilate + Malonyl-CoA <=> CoA + N-Malonylanthranilate | cytosol | - | WIG_RS21035 or WP_001186656.1 | -
(R)-mandelate:NAD+ 2-oxidoreductase | NAD+ + (R)-Mandelate <=> Benzoylformate + H+ + NADH | cytosol | - | WP_001289165.1 or WP_000799956.1 or WIG_RS05035 | -
quercetin:oxygen 2,3-oxidoreductase (decyclizing) | O2 + Quercetin <=> 2-Protocatechoylphloroglucinolcarboxylate + carbon monoxide | cytosol | - | WP_000639811.1 | -
(R)-(+)-Citronellal:NAD+ Oxidoreductase | H2O + NAD+ + (R)-(+)-Citronellal <=> Citronellate + 2 H+ + NADH | cytosol | - | WP_001289165.1 or WP_000799956.1 or WIG_RS05035 | -
(S)-(-)-Citronellal:NAD+ Oxidoreductase | H2O + NAD+ + (S)-3,7-Dimethyloct-6-enal <=> Citronellate + 2 H+ + NADH | cytosol | - | WP_000799956.1 or WIG_RS05035 or WP_001289165.1 | -
thiomorpholine-3-carboxylate:NADP+ 5,6-oxidoreductase | NADP+ + Thiomorpholine 3-carboxylate <=> 3,4-Dehydrothiomorpholine-3-carboxylate + H+ + NADPH | cytosol | - | WP_001028095.1 or WIG_RS17235 | -
thiomorpholine-3-carboxylate:NAD+ 5,6-oxidoreductase | NAD+ + Thiomorpholine 3-carboxylate <=> 3,4-Dehydrothiomorpholine-3-carboxylate + H+ + NADH | cytosol | - | WIG_RS17235 or WP_001028095.1 | -
violaxanthin-neoxanthin isomerase (epoxide-opening) | Violaxanthin <=> Neoxanthin | cytosol | - | WIG_RS21865 or WIG_RS18165 | -
violaxanthin-neoxanthin isomerase (epoxide-opening) | 9-cis-Neoxanthin <=> 9-cis-Violaxanthin | cytosol | - | WIG_RS21865 or WIG_RS18165 | -

Genes: WIG_RS07975, WP_000816232.1, WIG_RS10675, WP_001612967.1, WIG_RS03500, WIG_RS15690, WIG_RS19590, WP_001612531.1, WIG_RS21035, WP_001186656.1, WIG_RS21185, WP_001612352.1, WP_001289165.1, WP_000799956.1, WIG_RS05035, WP_000639811.1, WIG_RS13390, WP_000098896.1, WP_001028095.1, WIG_RS17235, WIG_RS21865, WIG_RS18165

Subsystem: Flavonoid, isoflavonoid, and polyphenol metabolism